Polaromonas sp. JS666 SEED model (ModelSEED/ProjectNotebooks): Serine Biosynthesis
Organism: Polaromonas sp. JS666
3 reactions and 17 genes.

1. 3-Phospho-D-glycerate:NAD+ 2-oxidoreductase (rxn01101), EC 1.1.1.95
   NAD + 3-Phosphoglycerate <=> NADH + H+ + 3-Phosphonooxypyruvate  (cytosol)
   Genes: (peg.1524) or (peg.1616) or (peg.2210) or (peg.24) or (peg.2459) or (peg.3785) or (peg.4226) or (peg.4424) or (peg.48) or (peg.4927) or (peg.5092) or (peg.5546)

2. 3-Phosphoserine:2-oxoglutarate aminotransferase (rxn02914), EC 2.6.1.52
   2-Oxoglutarate + phosphoserine <=> L-Glutamate + 3-Phosphonooxypyruvate  (cytosol)
   Genes: peg.2813

3. L-O-Phosphoserine phosphohydrolase (rxn00420), EC 3.1.3.3
   H2O + phosphoserine => Phosphate + L-Serine + H+  (cytosol)
   Genes: (peg.1866) or (peg.2428) or (peg.439) or (peg.5194)

Genes: peg.1524, peg.1616, peg.2210, peg.24, peg.2459, peg.3785, peg.4226, peg.4424, peg.48, peg.4927, peg.5092, peg.5546, peg.2813, peg.1866, peg.2428, peg.439, peg.5194